# Glycerophospholipid metabolism - Methylorubrum extorquens PA1
KEGG pathway mex00564
Organism: Methylorubrum extorquens PA1 (Prokaryotes > Bacteria > Alphaproteobacteria > Methylorubrum)
Derived from the reference map by orthology, which does not show that the pathway is active here.
Class: Metabolism > Lipid metabolism

Phosphatidylcholine (PC) biosynthesis, PE => PC (module M00091, complete in this genome):
1) Phosphatidylethanolamine => Phosphatidyl-N-methylethanolamine. S-Adenosyl-L-methionine + Phosphatidylethanolamine <=> S-Adenosyl-L-homocysteine + Phosphatidyl-N-methylethanolamine (R02056, EC 2.1.1.17). Catalysed by phosphatidylethanolamine/phosphatidyl-N-methylethanolamine N-methyltransferase: Mext_2962, Mext_4097.
2) Phosphatidyl-N-methylethanolamine => Phosphatidyl-N-dimethylethanolamine. S-Adenosyl-L-methionine + Phosphatidyl-N-methylethanolamine <=> S-Adenosyl-L-homocysteine + Phosphatidyl-N-dimethylethanolamine (R03424, EC 2.1.1.71). Catalysed by phosphatidylethanolamine/phosphatidyl-N-methylethanolamine N-methyltransferase: Mext_2962, Mext_4097.
3) Phosphatidyl-N-dimethylethanolamine => Phosphatidylcholine. S-Adenosyl-L-methionine + Phosphatidyl-N-dimethylethanolamine <=> S-Adenosyl-L-homocysteine + Phosphatidylcholine (R01320, EC 2.1.1.71). Catalysed by phosphatidylethanolamine/phosphatidyl-N-methylethanolamine N-methyltransferase: Mext_2962, Mext_4097.

Phosphatidylethanolamine (PE) biosynthesis, PA => PS => PE (module M00093, complete in this genome):
1) Phosphatidate => CDP-diacylglycerol. CTP + Phosphatidate <=> Diphosphate + CDP-diacylglycerol (R01799, EC 2.7.7.41). Catalysed by phosphatidate cytidylyltransferase: Mext_2084.
2) CDP-diacylglycerol => Phosphatidylserine. CDP-diacylglycerol + L-Serine <=> CMP + Phosphatidylserine (R01800, EC 2.7.8.8). Catalysed by CDP-diacylglycerol---serine O-phosphatidyltransferase: Mext_4739.
3) Phosphatidylserine => Phosphatidylethanolamine. Phosphatidylserine <=> Phosphatidylethanolamine + CO2 (R02055, EC 4.1.1.65). Catalysed by phosphatidylserine decarboxylase: Mext_4740.

Further reactions:
  Phosphatidylcholine => Phosphatidate. Phosphatidylcholine + H2O <=> Phosphatidate + Choline (R01310, EC 3.1.4.4). Catalysed by phospholipase D1/2: Mext_0106.
  1,2-Diacyl-sn-glycerol => Phosphatidate. ATP + 1,2-Diacyl-sn-glycerol <=> ADP + Phosphatidate (R02240, EC 2.7.1.107). Catalysed by diacylglycerol kinase (ATP): Mext_3213.
  sn-Glycerol 3-phosphate <=> Glycerone phosphate. sn-Glycerol 3-phosphate + NAD+ <=> Glycerone phosphate + NADH + H+ (R00842, EC 1.1.1.94). Catalysed by glycerol-3-phosphate dehydrogenase (NAD(P)+): Mext_0730.
  1-Acyl-sn-glycerol 3-phosphate => Phosphatidate. Phosphatidate + CoA <=> 1-Acyl-sn-glycerol 3-phosphate + Acyl-CoA (R02241, EC 2.3.1.51). Catalysed by 1-acyl-sn-glycerol-3-phosphate acyltransferase: Mext_1756.
  sn-Glycerol 3-phosphate <=> Glycerone phosphate. sn-Glycerol 3-phosphate + NADP+ <=> Glycerone phosphate + NADPH + H+ (R00844, EC 1.1.1.94). Catalysed by glycerol-3-phosphate dehydrogenase (NAD(P)+): Mext_0730.
  sn-Glycerol 3-phosphate <=> Glycerone phosphate. sn-Glycerol 3-phosphate + FAD <=> Glycerone phosphate + FADH2 (R00848, EC 1.1.5.3). Catalysed by glycerol-3-phosphate dehydrogenase: Mext_4792.
  sn-Glycerol 3-phosphate => 1-Acyl-sn-glycerol 3-phosphate. Acyl phosphate + sn-Glycerol 3-phosphate <=> 1-Acyl-sn-glycerol 3-phosphate + Orthophosphate (R12241, EC 2.3.1.275). Catalysed by acyl phosphate:glycerol-3-phosphate acyltransferase: Mext_3314.
  Phosphatidylethanolamine => Phosphatidate. Phosphatidylethanolamine + H2O <=> Ethanolamine + Phosphatidate (R02051, EC 3.1.4.4). Catalysed by phospholipase D1/2: Mext_0106.
  Ethanolamine <=> Acetaldehyde. Ethanolamine <=> Acetaldehyde + Ammonia (R00749, EC 4.3.1.7). Catalysed by ethanolamine ammonia-lyase large subunit: Mext_1952; ethanolamine ammonia-lyase small subunit: Mext_1953.
  2-Acyl-sn-glycero-3-phosphoethanolamine => Phosphatidylethanolamine. Acyl-[acyl-carrier protein] + 2-Acyl-sn-glycero-3-phosphoethanolamine <=> Acyl-carrier protein + Phosphatidylethanolamine (R04864, EC 2.3.1.40). Catalysed by acyl-[acyl-carrier-protein]-phospholipid O-acyltransferase / long-chain-fatty-acid--[acyl-carrier-protein] ligase: Mext_1501.
  CDP-diacylglycerol => Phosphatidylglycerophosphate. CDP-diacylglycerol + sn-Glycerol 3-phosphate <=> CMP + Phosphatidylglycerophosphate (R01801, EC 2.7.8.5). Catalysed by CDP-diacylglycerol---glycerol-3-phosphate 3-phosphatidyltransferase: Mext_2877.
  Phosphatidylglycerol => Cardiolipin. 2 Phosphatidylglycerol <=> Cardiolipin + Glycerol (R07390, EC 2.7.8.-). Catalysed by cardiolipin synthase A/B: Mext_4438.

Other genes on the map:
  Mext_4557: alpha/beta hydrolase fold [K01048; EC 3.1.1.5]

Compounds on the reference map, across all species:
Acyl-CoA; L-Serine; Acetaldehyde; sn-Glycerol 3-phosphate; Glycerone phosphate; Choline; Phosphatidylcholine; Ethanolamine; CDP-diacylglycerol; CDP-choline; Phosphatidylglycerol; Ethanolamine phosphate; Phosphatidylethanolamine; Phosphatidate; CDP-glycerol; CDP-ethanolamine; Choline phosphate; sn-Glycerol 1-phosphate; 1,2-Diacyl-sn-glycerol; sn-Glycero-3-phosphocholine; 1-Acyl-sn-glycerol 3-phosphate; 1-Phosphatidyl-D-myo-inositol; N-Methylethanolamine phosphate; sn-Glycero-3-phosphoethanolamine; Phosphatidyl-N-methylethanolamine; Acetylcholine; Phosphatidylserine; Acylglycerone phosphate; 1-Acylglycerophosphoinositol; L-Serine-phosphoethanolamine; Phosphatidylglycerophosphate; 2-Acyl-sn-glycerol 3-phosphate; 1-Acyl-sn-glycero-3-phosphocholine; 2-Acyl-sn-glycero-3-phosphocholine; Phosphatidyl-N-dimethylethanolamine; 1-Acyl-sn-glycero-3-phosphoethanolamine; 3-(O-Geranylgeranyl)-sn-glycerol 1-phosphate; 2,3-Bis-(O-geranylgeranyl)-sn-glycerol 1-phosphate; 2-Acyl-sn-glycero-3-phosphoethanolamine; 2-Acyl-sn-glycero-3-phosphoserine; Aminoacyl-phosphatidylglycerol; Cardiolipin; Triethanolamine; Diethanolamine; Phosphodimethylethanolamine; CDP-2,3-bis-(O-geranylgeranyl)-sn-glycerol; 1-Acyl-sn-glycero-3-phosphoserine; 1-Acyl-sn-glycero-3-phosphoglycerol; Monolysocardiolipin; Diacylglycerylhomoserine; Diacylglyceryl-N,N,N-trimethylhomoserine; 2,3-Bis-(O-geranylgeranyl)-sn-glycero-1-phospho-L-serine; 2,3-Bis-(O-phytanyl)-sn-glycerol 1-phosphate; Heptaprenylglyceryl phosphate; Heptaprenylglycerol; Diacetylheptaprenylglycerol

Modules complete in this genome:
  Phosphatidylcholine (PC) biosynthesis, PE => PC (M00091)
  Phosphatidylethanolamine (PE) biosynthesis, PA => PS => PE (M00093)

Related pathways:
  Glycolysis / Gluconeogenesis; Glycine, serine and threonine metabolism; Glycerolipid metabolism; Inositol phosphate metabolism; Pyruvate metabolism
